EMBL GEMs Kandleria vitulina DSM 20405: Energy Metabolism
Organism: Kandleria vitulina DSM 20405
5 reactions and 3 genes.
The model file names no subsystems; reactions are grouped by the subsystem or pathway that their identifiers have in BiGG, VMH, KEGG or MetaCyc, so a group may be only a fragment of its pathway.

1. Menaquinone:FAD oxidoreductase (FADMQOR)
   FADH2 + Menaquinone 8 → FAD + Menaquinol 8  (cytosol)

2. Quinon:iron(III) oxidoreductase (FERIRDe)
   2 Fe3+ [extracellular space] + Ubiquinol [cytosol] → 2 Fe2+ [extracellular space] + 2 H+ [extracellular space] + Ubiquinone [cytosol]

3. NADH dehydrogenase (NADHDH)
   3 H+ [cytosol] + NADH [cytosol] + Ubiquinone [cytosol] → NAD+ [cytosol] + 2 H+ [extracellular space] + Ubiquinol [cytosol]
   Genes: WP_031589596.1 or WP_080703129.1

4. Ferredoxin NADH linked hydrogenase (HYDFDN)
   3 H+ + NADH + Ferredoxin (reduced form 4:2) → 2 H2 + NAD+ + Ferredoxin (oxidized form 4:2)  (cytosol)
   Genes: WP_029071272.1 and WP_031589596.1 and WP_080703129.1

5. Ferredoxin NADPH linked hydrogenase (HYDFDN2r)
   2 H2 + NADP+ + Ferredoxin (oxidized form 4:2) ⇌ 3 H+ + NADPH + Ferredoxin (reduced form 4:2)  (cytosol)
   Genes: WP_029071272.1 and WP_031589596.1 and WP_080703129.1

Genes: WP_029071272.1, WP_031589596.1, WP_080703129.1